Chloroalkane and chloroalkene degradation in Myxococcus xanthus (strain DK 1622)
Subsystem of Path2Models BMID000000140860, a genome-scale metabolic model of Myxococcus xanthus (strain DK 1622). It holds 7 reactions and 6 genes.
The model assigns no subsystems; reactions are grouped by the KEGG pathway of their KEGG reaction, so a group may be only a fragment of its pathway. Arrows are two-way because the pipeline did not curate directions.

reaction | equation | compartment | EC | gene rule | PMID
MNXR15975_i: R05237 | H2O + trans-3-Chloroallyl aldehyde <=> 2 H(+) + 3-chloroacrylate | intracellular | 1.2.1.3 | MXAN_RS03035 or MXAN_RS03040 or adh | -
MNXR59811_i: R05238 | H2O + cis-3-Chloroallyl aldehyde <=> 2 H(+) + cis-3-Chloroacrylic acid | intracellular | 1.2.1.3 | MXAN_RS03035 or MXAN_RS03040 or adh | -
MNXR15972_i: trans-3-Chloro-2-propene-1-ol:NAD+ oxidoreductase | H(+) + NADH(2-) + trans-3-Chloroallyl aldehyde <=> 3-chloroprop-2-en-1-ol + NAD(+) | intracellular | 1.1.1.1 | MXAN_RS02230 or MXAN_RS34345 | -
MNXR15973_i: cis-3-chloro-2-propene-1-ol:NAD+ oxidoreductase | H(+) + NADH(2-) + cis-3-Chloroallyl aldehyde <=> cis-3-chloroprop-2-en-1-ol + NAD(+) | intracellular | 1.1.1.1 | MXAN_RS02230 or MXAN_RS34345 | -
MNXR16009_i: Chloroacetaldehyde:NAD+ oxidoreductase | 2 H(+) + NADH(2-) + chloroacetate <=> chloroacetaldehyde + H2O + NAD(+) | intracellular | 1.2.1.-, 1.2.1.3 | MXAN_RS03035 or MXAN_RS03040 or adh | -
MNXR61047_i: toluene dioxygenase | 4 H(+) + 3 Cl(-) + glyoxylate + NAD(+) <=> H(+) + NADH(2-) + trichloroethene + H2O + dioxygen | intracellular | 1.14.12.11 | MXAN_RS13365 | -
MNXR61048_i: toluene dioxygenase | 5 H(+) + 2 formate + 3 Cl(-) + NAD(+) <=> H(+) + NADH(2-) + trichloroethene + 2 H2O + dioxygen | intracellular | 1.14.12.11 | MXAN_RS13365 | -